Ascorbate and aldarate metabolism in an organism or community that the file does not name
Subsystem of Pseudomonas_SEED_model (davidarturolr/BCOM4102), a genome-scale metabolic model of an organism or community that the file does not name. It holds 4 reactions and 4 genes.
The model file names no subsystems; reactions are grouped by the subsystem or pathway that their identifiers have in BiGG, VMH, KEGG or MetaCyc, so a group may be only a fragment of its pathway.

1. galactarate hydro lyase 5 dehydro 4 deoxy D glucarate forming (rxn03887_c0), EC 4.2.1.42
   D-Mucic acid => H2O + 5-Dehydro-4-deoxy-D-glucarate  (cytosol_0)
   Genes: fig|6666666.757260.peg.5875

2. 5-Dehydro-4-deoxy-D-glucarate hydro-lyase (decarboxylating) (rxn01634_c0), EC 4.2.1.41
   H+ + 5-Dehydro-4-deoxy-D-glucarate => H2O + CO2 + 2,5-Dioxopentanoate  (cytosol_0)
   Genes: fig|6666666.757260.peg.4421

3. rxn07493 (rxn07493_c0), EC 2.7.7.-, 2.7.7.69
   Phosphate + H+ + GDP-L-galactose <=> GDP + L-Galactose 1-phosphate  (cytosol_0)
   Genes: fig|6666666.757260.peg.4966

4. 2-Dehydro-3-deoxy-L-arabinonate hydro-lyase (rxn01633_c0), EC 4.2.1.141, 4.2.1.43
   2-Dehydro-3-deoxy-L-pentonate => H2O + 2,5-Dioxopentanoate  (cytosol_0)
   Genes: fig|6666666.757260.peg.1243

Genes: fig|6666666.757260.peg.5875, fig|6666666.757260.peg.4421, fig|6666666.757260.peg.4966, fig|6666666.757260.peg.1243